Pathway: Phenylalanine metabolism - Calothrix sp. PCC 6303
KEGG pathway calt00360
Organism: Calothrix sp. PCC 6303 (Prokaryotes > Bacteria > Cyanobacteriota > Calothrix)
The steps and any description are KEGG's general ones. This genome's genes are matched to them by orthology.
Class: Metabolism > Amino acid metabolism

Reactions
Phenylpyruvate <=> L-Phenylalanine. L-Phenylalanine + 2-Oxoglutarate <=> Phenylpyruvate + L-Glutamate (R00694, EC 2.6.1.1, 2.6.1.9). Catalysed by aspartate aminotransferase: Cal6303_0072; histidinol-phosphate aminotransferase: Cal6303_5220.
Phenylpyruvate => 2-Hydroxyphenylacetate. Phenylpyruvate + Oxygen <=> 2-Hydroxyphenylacetate + CO2 (R01372, EC 1.13.11.27). Catalysed by 4-hydroxyphenylpyruvate dioxygenase: Cal6303_0145.
Phenylpyruvate <=> 2-Hydroxy-3-phenylpropenoate (R01378, EC 5.3.2.1). Catalysed by phenylpyruvate tautomerase: Cal6303_5502.
2-Phenylacetamide => Phenylacetic acid. 2-Phenylacetamide + H2O <=> Phenylacetic acid + Ammonia (R02540, EC 3.5.1.4). Catalysed by amidase: Cal6303_5248.
Phenethylamine <=> Phenylacetaldehyde. Phenethylamine + Oxygen + H2O <=> Phenylacetaldehyde + Ammonia + Hydrogen peroxide (R02613, EC 1.4.3.4). Catalysed by monoamine oxidase: Cal6303_1233.

Compounds on the reference map, across all species
Pyruvate; Acetyl-CoA; Succinate; L-Phenylalanine; L-Tyrosine; Acetaldehyde; Succinyl-CoA; Fumarate; Phenylpyruvate; trans-Cinnamate; Benzoyl-CoA; Phenylacetyl-CoA; 2-Hydroxy-2,4-pentadienoate; Phenylacetaldehyde; 4-Hydroxyphenylacetate; 3-(2-Hydroxyphenyl)propanoate; trans-2-Hydroxycinnamate; alpha-Oxo-benzeneacetic acid; 3-Oxoadipyl-CoA; D-Phenylalanine; 2-Phenylacetamide; 2-Hydroxy-3-phenylpropenoate; N-Acetyl-L-phenylalanine; 4-Hydroxy-2-oxopentanoate; 3-(2,3-Dihydroxyphenyl)propanoate; Phenylacetylglutamine; 2-Hydroxy-6-oxonona-2,4-diene-1,9-dioate; Phenethylamine; 3-Hydroxyphenylacetate; Phenylacetylglycine; Phenyllactate; Phenylpropanoate; 2-Hydroxyphenylacetate; Phenylethyl alcohol; 2,6-Dihydroxyphenylacetate; Phenylacetic acid; 3-(3-Hydroxyphenyl)propanoic acid; cis-3-(Carboxy-ethyl)-3,5-cyclo-hexadiene-1,2-diol; trans-3-Hydroxycinnamate; cis-3-(3-Carboxyethenyl)-3,5-cyclohexadiene-1,2-diol; trans-2,3-Dihydroxycinnamate; 2-Hydroxy-6-ketononatrienedioate; 5-Carboxy-2-pentenoyl-CoA; (3S)-3-Hydroxyadipyl-CoA; Phenylglyoxylyl-CoA; 3-Oxo-5,6-dehydrosuberyl-CoA; 3-Oxo-5,6-dehydrosuberyl-CoA semialdehyde; 2-Oxepin-2(3H)-ylideneacetyl-CoA; 2-(1,2-Epoxy-1,2-dihydrophenyl)acetyl-CoA; Polyporic acid; Ascocorynin

Related pathways
Glycolysis / Gluconeogenesis; Citrate cycle (TCA cycle); Tyrosine metabolism; Phenylalanine, tyrosine and tryptophan biosynthesis; Styrene degradation
